Arthrobacter_sp._FB24_SEED_model (yw595/SEED): Reactions with no subsystem (part 1 of 2)
Organism: Arthrobacter sp. FB24
316 reactions and 292 genes.

1. Lysophospholipase L2 (2-acylglycerophosphoglycerol, n-C18:1), EC 3.1.1.5
   H2O + 2-Acyl-sn-glycero-3-phosphoglycerol octadec-11-enoyl ⇌ H+ + Glycerophosphoglycerol + octadecenoate  (cytosol)
   Genes: peg.2590

2. Lysophospholipase L1 (2-acylglycerophosphoglycerol, n-C12:0) (periplasm), EC 3.1.1.5
   H2O + 1-Acyl-sn-glycero-3-phosphoglycerol dodecanoyl ⇌ H+ + ddca + Glycerophosphoglycerol  (cytosol)
   Genes: peg.2590

3. Lysophospholipase L1 (2-acylglycerophosphoethanolamine, n-C12:0) (periplasm), EC 3.1.1.5
   H2O + 1-Acyl-sn-glycero-3-phosphoethanolamine dodecanoyl ⇌ H+ + Glycerophosphoethanolamine + ddca  (cytosol)
   Genes: peg.2590

4. Lysophospholipase L2 (2-acylglycerophosphoethanolamine, n-C16:1), EC 3.1.1.5
   H2O + 2-Acyl-sn-glycero-3-phosphoethanolamine hexadec-9-enoyl ⇌ H+ + Glycerophosphoethanolamine + hexadecenoate  (cytosol)
   Genes: peg.2590

5. Lysophospholipase L1 (2-acylglycerophosphoethanolamine, n-C16:1) (periplasm), EC 3.1.1.5
   H2O + 1-Acyl-sn-glycero-3-phosphoethanolamine hexadec-9-enoyl ⇌ H+ + Glycerophosphoethanolamine + hexadecenoate  (cytosol)
   Genes: peg.2590

6. Lysophospholipase L1 (2-acylglycerophosphoethanolamine, n-C18:1) (periplasm), EC 3.1.1.5
   H2O + L-2-Lysophosphatidylethanolamine ⇌ H+ + Glycerophosphoethanolamine + octadecenoate  (cytosol)
   Genes: peg.2590

7. Lysophospholipase L2 (2-acylglycerophosphoethanolamine, n-C18:1), EC 3.1.1.5
   H2O + 2-Acyl-sn-glycero-3-phosphoethanolamine octadec-11-enoyl ⇌ H+ + Glycerophosphoethanolamine + octadecenoate  (cytosol)
   Genes: peg.2590

8. Lysophospholipase L1 (2-acylglycerophosphoethanolamine, n-C14:1) (periplasm), EC 3.1.1.5
   H2O + 1-Acyl-sn-glycero-3-phosphoethanolamine tetradec-7-enoyl ⇌ H+ + Glycerophosphoethanolamine + tetradecenoate  (cytosol)
   Genes: peg.2590

9. Lysophospholipase L2 (2-acylglycerophosphoethanolamine, n-C14:1), EC 3.1.1.5
   H2O + 2-Acyl-sn-glycero-3-phosphoethanolamine tetradec-7-enoyl ⇌ H+ + Glycerophosphoethanolamine + tetradecenoate  (cytosol)
   Genes: peg.2590

10. Lysophospholipase L1 (2-acylglycerophosphoethanolamine, n-C16:0) (periplasm), EC 3.1.1.5
   H2O + 1-Acyl-sn-glycero-3-phosphoethanolamine hexadecanoyl ⇌ H+ + Palmitate + Glycerophosphoethanolamine  (cytosol)
   Genes: peg.2590

11. Lysophospholipase L1 (2-acylglycerophosphoglycerol, n-C16:0) (periplasm), EC 3.1.1.5
   H2O + 1-Acyl-sn-glycero-3-phosphoglycerol hexadecanoyl ⇌ H+ + Palmitate + Glycerophosphoglycerol  (cytosol)
   Genes: peg.2590

12. Lysophospholipase L2 (2-acylglycerophosphotidate, n-C16:0), EC 3.1.1.5
   H2O + 2-hexadecanoyl-sn-glycerol 3-phosphate ⇌ H+ + Glycerol-3-phosphate + Palmitate  (cytosol)
   Genes: peg.2590

13. Lysophospholipase L1 (2-acylglycerophosphotidate, n-C16:1) (periplasm), EC 3.1.1.5
   H2O + 1-hexadec-9-enoyl-sn-glycerol 3-phosphate ⇌ H+ + Glycerol-3-phosphate + hexadecenoate  (cytosol)
   Genes: peg.2590

14. Lysophospholipase L2 (2-acylglycerophosphotidate, n-C18:1), EC 3.1.1.5
   H2O + 2-octadec-11-enoyl-sn-glycerol 3-phosphate ⇌ H+ + Glycerol-3-phosphate + octadecenoate  (cytosol)
   Genes: peg.2590

15. Phosphatidylglycerol synthase (n-C18:0), EC 2.7.8.5
   Glycerol-3-phosphate + CDP-1,2-dioctadecanoylglycerol ⇌ CMP + Phosphatidylglycerophosphate dioctadecanoyl  (cytosol)
   Genes: (peg.1698) or (peg.2684) or (peg.1811)

16. Lysophospholipase L2 (2-acylglycerophosphotidate, n-C14:0), EC 3.1.1.5
   H2O + 2-tetradecanoyl-sn-glycerol 3-phosphate ⇌ H+ + Glycerol-3-phosphate + Myristic acid  (cytosol)
   Genes: peg.2590

17. isoheptadecanoyl-CDPdiacylglycerol:sn-glycerol-3-phosphate 3-phosphatidyltransferase, EC 2.7.8.5
   Glycerol-3-phosphate + CDP-1,2-diisoheptadecanoylglycerol ⇌ CMP + Diisoheptadecanoylphosphatidylglycerophosphate  (cytosol)
   Genes: (peg.1698) or (peg.2684) or (peg.1811)

18. isoheptadecanoyl-Phosphatidylglycerophosphate phosphohydrolase, EC 3.1.3.27
   H2O + Diisoheptadecanoylphosphatidylglycerophosphate → Phosphate + H+ + Diisoheptadecanoylphosphatidylglycerol  (cytosol)
   Genes: AUTOCOMPLETION

19. isoheptadecanoyl-cardiolipin synthase
   2 Diisoheptadecanoylphosphatidylglycerol ⇌ Glycerol + Isoheptadecanoylcardiolipin (B. subtilis)  (cytosol)
   Genes: peg.4276

20. isohexadecanoyl-cardiolipin synthase
   2 Diisohexadecanoylphosphatidylglycerol ⇌ Glycerol + Isohexadecanoylcardiolipin (B. subtilis)  (cytosol)
   Genes: peg.4276

21. isopentadecanoyl-cardiolipin synthase
   2 Diisopentadecanoylphosphatidylglycerol ⇌ Glycerol + Isopentadecanoylcardiolipin (B. subtilis)  (cytosol)
   Genes: peg.4276

22. isotetradecanoyl-cardiolipin synthase
   2 Diisotetradecanoylphosphatidylglycerol ⇌ Glycerol + Isotetradecanoylcardiolipin (B. subtilis)  (cytosol)
   Genes: peg.4276

23. palmitoyl-cardiolipin synthase
   2 Phosphatidylglycerol dihexadecanoyl ⇌ Glycerol + Palmitoylcardiolipin (B. subtilis)  (cytosol)
   Genes: peg.4276

24. Glycerophosphodiester phosphodiesterase (Glycerophosphoglycerol), EC 3.1.4.46
   H2O + Glycerophosphoglycerol ⇌ Glycerol-3-phosphate + Glycerol  (cytosol)
   Genes: (peg.458) or (peg.668) or (peg.1298)

25. isohexadecanoyl-CDPdiacylglycerol:sn-glycerol-3-phosphate 3-phosphatidyltransferase, EC 2.7.8.5
   Glycerol-3-phosphate + CDP-1,2-diisohexadecanoylglycerol ⇌ CMP + Diisohexadecanoylphosphatidylglycerophosphate  (cytosol)
   Genes: (peg.1698) or (peg.2684) or (peg.1811)

26. Phosphatidylglycerol synthase (n-C12:0), EC 2.7.8.5
   Glycerol-3-phosphate + CDP-1,2-didodecanoylglycerol ⇌ CMP + Phosphatidylglycerophosphate didodecanoyl  (cytosol)
   Genes: (peg.1698) or (peg.2684) or (peg.1811)

27. isotetradecanoyl-CDPdiacylglycerol:sn-glycerol-3-phosphate 3-phosphatidyltransferase, EC 2.7.8.5
   Glycerol-3-phosphate + CDP-1,2-diisotetradecanoylglycerol ⇌ CMP + Diisotetradecanoylphosphatidylglycerophosphate  (cytosol)
   Genes: (peg.1698) or (peg.2684) or (peg.1811)

28. Lysophospholipase L1 (2-acylglycerophosphotidate, n-C12:0) (periplasm), EC 3.1.1.5
   H2O + 1-dodecanoyl-sn-glycerol 3-phosphate ⇌ H+ + Glycerol-3-phosphate + ddca  (cytosol)
   Genes: peg.2590

29. Lysophospholipase L2 (2-acylglycerophosphotidate, n-C18:0), EC 3.1.1.5
   H2O + 2-octadecanoyl-sn-glycerol 3-phosphate ⇌ H+ + Glycerol-3-phosphate + ocdca  (cytosol)
   Genes: peg.2590

30. Phosphatidylglycerol synthase (n-C16:0), EC 2.7.8.5
   Glycerol-3-phosphate + CDP-1,2-dihexadecanoylglycerol ⇌ CMP + Phosphatidylglycerophosphate dihexadecanoyl  (cytosol)
   Genes: (peg.1698) or (peg.2684) or (peg.1811)

31. Lysophospholipase L1 (2-acylglycerophosphotidate, n-C18:0) (periplasm), EC 3.1.1.5
   H2O + 1-octadecanoyl-sn-glycerol 3-phosphate ⇌ H+ + Glycerol-3-phosphate + ocdca  (cytosol)
   Genes: peg.2590

32. Phosphatidylglycerol synthase (n-C16:1), EC 2.7.8.5
   Glycerol-3-phosphate + CDP-1,2-dihexadec-9-enoylglycerol ⇌ CMP + Phosphatidylglycerophosphate dihexadec-9-enoyl  (cytosol)
   Genes: (peg.1698) or (peg.2684) or (peg.1811)

33. Lysophospholipase L2 (2-acylglycerophosphotidate, n-C14:1), EC 3.1.1.5
   H2O + 2-tetradec-7-enoyl-sn-glycerol 3-phosphate ⇌ H+ + Glycerol-3-phosphate + tetradecenoate  (cytosol)
   Genes: peg.2590

34. anteisopentadecanoyl-CDPdiacylglycerol:sn-glycerol-3-phosphate 3-phosphatidyltransferase, EC 2.7.8.5
   Glycerol-3-phosphate + CDP-1,2-dianteisopentadecanoylglycerol ⇌ CMP + Dianteisopentadecanoylphosphatidylglycerophosphate  (cytosol)
   Genes: (peg.1698) or (peg.2684) or (peg.1811)

35. Phosphatidylglycerol synthase (n-C18:1), EC 2.7.8.5
   Glycerol-3-phosphate + CDP-1,2-dioctadec-11-enoylglycerol ⇌ CMP + Phosphatidylglycerophosphate dioctadec-11-enoyl  (cytosol)
   Genes: (peg.1698) or (peg.2684) or (peg.1811)

36. Phosphatidylglycerol synthase (n-C14:0), EC 2.7.8.5
   Glycerol-3-phosphate + CDP-1,2-ditetradecanoylglycerol ⇌ CMP + Phosphatidylglycerophosphate ditetradecanoyl  (cytosol)
   Genes: (peg.1698) or (peg.2684) or (peg.1811)

37. Lysophospholipase L2 (2-acylglycerophosphotidate, n-C12:0), EC 3.1.1.5
   H2O + 2-dodecanoyl-sn-glycerol 3-phosphate ⇌ H+ + Glycerol-3-phosphate + ddca  (cytosol)
   Genes: peg.2590

38. Lysophospholipase L1 (2-acylglycerophosphotidate, n-C16:0) (periplasm), EC 3.1.1.5
   H2O + 1-hexadecanoyl-sn-glycerol 3-phosphate ⇌ H+ + Glycerol-3-phosphate + Palmitate  (cytosol)
   Genes: peg.2590

39. Lysophospholipase L1 (2-acylglycerophosphotidate, n-C14:1) (periplasm), EC 3.1.1.5
   H2O + 1-tetradec-7-enoyl-sn-glycerol 3-phosphate ⇌ H+ + Glycerol-3-phosphate + tetradecenoate  (cytosol)
   Genes: peg.2590

40. Lysophospholipase L1 (2-acylglycerophosphotidate, n-C14:0) (periplasm), EC 3.1.1.5
   H2O + 1-tetradecanoyl-sn-glycerol 3-phosphate ⇌ H+ + Glycerol-3-phosphate + Myristic acid  (cytosol)
   Genes: peg.2590

41. Lysophospholipase L2 (2-acylglycerophosphotidate, n-C16:1), EC 3.1.1.5
   H2O + 2-hexadec-9-enoyl-sn-glycerol 3-phosphate ⇌ H+ + Glycerol-3-phosphate + hexadecenoate  (cytosol)
   Genes: peg.2590

42. isopentadecanoyl-CDPdiacylglycerol:sn-glycerol-3-phosphate 3-phosphatidyltransferase, EC 2.7.8.5
   Glycerol-3-phosphate + CDP-1,2-diisopentadecanoylglycerol ⇌ CMP + Diisopentadecanoylphosphatidylglycerophosphate  (cytosol)
   Genes: (peg.1698) or (peg.2684) or (peg.1811)

43. anteisoheptadecanoyl-CDPdiacylglycerol:sn-glycerol-3-phosphate 3-phosphatidyltransferase, EC 2.7.8.5
   Glycerol-3-phosphate + CDP-1,2-dianteisoheptadecanoylglycerol ⇌ CMP + Dianteisoheptadecanoylphosphatidylglycerophosphate  (cytosol)
   Genes: (peg.1698) or (peg.2684) or (peg.1811)

44. anteisoheptadecanoyl-Phosphatidylglycerophosphate phosphohydrolase, EC 3.1.3.27
   H2O + Dianteisoheptadecanoylphosphatidylglycerophosphate → Phosphate + H+ + Dianteisoheptadecanoylphosphatidylglycerol  (cytosol)
   Genes: AUTOCOMPLETION

45. anteisoheptadecanoyl-cardiolipin synthase
   2 Dianteisoheptadecanoylphosphatidylglycerol ⇌ Glycerol + Anteisoheptadecanoylcardiolipin (B. subtilis)  (cytosol)
   Genes: peg.4276

46. anteisopentadecanoyl-cardiolipin synthase
   2 Dianteisopentadecanoylphosphatidylglycerol ⇌ Glycerol + Anteisopentadecanoylcardiolipin (B. subtilis)  (cytosol)
   Genes: peg.4276

47. stearoyl-cardiolipin synthase
   2 Phosphatidylglycerol dioctadecanoyl ⇌ Glycerol + Stearoylcardiolipin (B. subtilis)  (cytosol)
   Genes: peg.4276

48. myristoyl-cardiolipin synthase
   2 Phosphatidylglycerol ditetradecanoyl ⇌ Glycerol + Myristoylcardiolipin (B. subtilis)  (cytosol)
   Genes: peg.4276

49. Biomass
   34.7965 H2O + 40.1701 ATP + 0.00466842 NAD + 0.00466842 NADP + 0.00466842 CoA + 0.00466842 FAD + 0.00466842 Pyridoxal phosphate + 0.00466842 S-Adenosyl-L-methionine + 0.256013 L-Glutamate + 0.00466842 Mn2+ + 0.595803 Glycine + 0.00466842 Zn2+ + 0.500058 L-Alanine + 0.209101 GTP + 0.333546 L-Lysine + 0.234679 L-Aspartate + 0.00466842 Sulfate + 0.288275 L-Arginine + 0.129877 CTP + 0.256013 L-Glutamine + 0.209702 L-Serine + 0.00466842 TPP + 0.00466842 Cu2+ + 0.149341 L-Methionine + 0.140267 UTP + 0.00466842 Ca2+ + 0.0551573 L-Tryptophan + 0.180562 L-Phenylalanine + 0.134251 L-Tyrosine + 0.0889802 L-Cysteine + 0.00466842 Tetrahydrofolate + 0.00466842 Cl- + 0.438657 L-Leucine + 0.0081306 dATP + 0.0926226 L-Histidine + 0.215426 L-Proline + 0.234679 L-Asparagine + 0.00466842 Co2+ + 0.411598 L-Valine + 0.246647 L-Threonine + 0.00466842 10-Formyltetrahydrofolate + 0.00466842 K+ + 0.00466842 Riboflavin + 0.0153604 dGTP + 0.00466842 Mg_Mg + 0.00466842 Spermidine + 0.282551 L-Isoleucine + 0.00466842 5-Methyltetrahydrofolate + 0.0153604 dCTP + 0.0081306 TTP + 0.0924765 Bactoprenyl diphosphate + 0.00466842 Fe2+ + 0.00466842 fe3 + 0.00466842 ACP + 0.00466842 2-Demethylmenaquinone 8 + 0.00466842 Menaquinone 8 + 0.0924765 Peptidoglycan polymer (n subunits) + 0.0217595 Stearoylcardiolipin (B. subtilis) + 0.0217595 Isoheptadecanoylcardiolipin (B. subtilis) + 0.0217595 Anteisoheptadecanoylcardiolipin (B. subtilis) + Protein biosynthesis + DNA replication + RNA transcription → 40 ADP + 39.9953 Phosphate + 0.602401 PPi + 40 H+ + Biomass + 0.00466842 apo-ACP + 0.0924765 Peptidoglycan polymer (n-1 subunits)  (cytosol)
   Genes: BOF

50. Peptidoglycan subunit synthesis
   Undecaprenyl-diphospho-N-acetylmuramoyl--N-acetylglucosamine-L-ala-D-glu-meso-2-6-diaminopimeloyl-D-ala-D-ala + Peptidoglycan polymer (n-1 subunits) ⇌ Bactoprenyl diphosphate + Peptidoglycan polymer (n subunits)  (cytosol)
   Genes: (peg.3809) or (peg.3942)

51. Lysophospholipase L1 (2-acylglycerophosphotidate, n-C18:1) (periplasm), EC 3.1.1.5
   H2O + 1-octadec-11-enoyl-sn-glycerol 3-phosphate ⇌ H+ + Glycerol-3-phosphate + octadecenoate  (cytosol)
   Genes: peg.2590

52. Phosphatidylglycerol synthase (n-C14:1), EC 2.7.8.5
   Glycerol-3-phosphate + CDP-1,2-ditetradec-7-enoylglycerol ⇌ CMP + Phosphatidylglycerophosphate ditetradec-7-enoyl  (cytosol)
   Genes: (peg.1698) or (peg.2684) or (peg.1811)

53. isoheptadecanoyl-glycerol-3-phosphate O-acyltransferase, EC 2.3.1.15
   Glycerol-3-phosphate + fa11coa → CoA + 1-isoheptadecanoyl-sn-glycerol 3-phosphate  (cytosol)
   Genes: AUTOCOMPLETION

54. isoheptadecanoyl-1-acylglycerol-3-phosphate O-acyltransferase, EC 2.3.1.51
   fa11coa + 1-isoheptadecanoyl-sn-glycerol 3-phosphate → CoA + 1,2-diisoheptadecanoyl-sn-glycerol 3-phosphate  (cytosol)
   Genes: (peg.1687) or (peg.2892) or (peg.1896) or (peg.1912) or (peg.2446)

55. isoheptadecanoyl-phosphatidate cytidylyltransferase, EC 2.7.7.41
   CTP + 1,2-diisoheptadecanoyl-sn-glycerol 3-phosphate ⇌ PPi + CDP-1,2-diisoheptadecanoylglycerol  (cytosol)
   Genes: peg.1726

56. anteisoheptadecanoyl-glycerol-3-phosphate O-acyltransferase, EC 2.3.1.15
   Glycerol-3-phosphate + fa12coa → CoA + 1-anteisoheptadecanoyl-sn-glycerol 3-phosphate  (cytosol)
   Genes: AUTOCOMPLETION

57. anteisoheptadecanoyl-1-acylglycerol-3-phosphate O-acyltransferase, EC 2.3.1.51
   fa12coa + 1-anteisoheptadecanoyl-sn-glycerol 3-phosphate → CoA + 1,2-dianteisoheptadecanoyl-sn-glycerol 3-phosphate  (cytosol)
   Genes: (peg.1687) or (peg.2892) or (peg.1896) or (peg.1912) or (peg.2446)

58. anteisoheptadecanoyl-phosphatidate cytidylyltransferase, EC 2.7.7.41
   CTP + 1,2-dianteisoheptadecanoyl-sn-glycerol 3-phosphate ⇌ PPi + CDP-1,2-dianteisoheptadecanoylglycerol  (cytosol)
   Genes: peg.1726

59. Lysophospholipase L1 (2-acylglycerophosphoglycerol, n-C18:1) (periplasm), EC 3.1.1.5
   H2O + 1-Acyl-sn-glycero-3-phosphoglycerol octadec-11-enoyl ⇌ H+ + Glycerophosphoglycerol + octadecenoate  (cytosol)
   Genes: peg.2590

60. Lysophospholipase L1 (2-acylglycerophosphoglycerol, n-C16:1) (periplasm), EC 3.1.1.5
   H2O + 1-Acyl-sn-glycero-3-phosphoglycerol hexadec-9-enoyl ⇌ H+ + Glycerophosphoglycerol + hexadecenoate  (cytosol)
   Genes: peg.2590

61. Lysophospholipase L2 (2-acylglycerophosphoglycerol, n-C12:0), EC 3.1.1.5
   H2O + 2-Acyl-sn-glycero-3-phosphoglycerol dodecanoyl ⇌ H+ + ddca + Glycerophosphoglycerol  (cytosol)
   Genes: peg.2590

62. Lysophospholipase L2 (2-acylglycerophosphoethanolamine, n-C12:0), EC 3.1.1.5
   H2O + 2-Acyl-sn-glycero-3-phosphoethanolamine dodecanoyl ⇌ H+ + Glycerophosphoethanolamine + ddca  (cytosol)
   Genes: peg.2590

63. Lysophospholipase L2 (2-acylglycerophosphoethanolamine, n-C16:0), EC 3.1.1.5
   H2O + 2-Acyl-sn-glycero-3-phosphoethanolamine (n-C16:0) ⇌ H+ + Palmitate + Glycerophosphoethanolamine  (cytosol)
   Genes: peg.2590

64. Lysophospholipase L2 (2-acylglycerophosphoglycerol, n-C16:0), EC 3.1.1.5
   H2O + 2-Acyl-sn-glycero-3-phosphoglycerol hexadecanoyl ⇌ H+ + Palmitate + Glycerophosphoglycerol  (cytosol)
   Genes: peg.2590

65. Lysophospholipase L2 (2-acylglycerophosphoglycerol, n-C16:1), EC 3.1.1.5
   H2O + 2-Acyl-sn-glycero-3-phosphoglycerol hexadec-9-enoyl ⇌ H+ + Glycerophosphoglycerol + hexadecenoate  (cytosol)
   Genes: peg.2590

66. Lysophospholipase L2 (2-acylglycerophosphoglycerol, n-C14:1), EC 3.1.1.5
   H2O + 2-Acyl-sn-glycero-3-phosphoglycerol tetradec-7-enoyl ⇌ H+ + Glycerophosphoglycerol + tetradecenoate  (cytosol)
   Genes: peg.2590

67. Lysophospholipase L1 (2-acylglycerophosphoglycerol, n-C14:1) (periplasm), EC 3.1.1.5
   H2O + 1-Acyl-sn-glycero-3-phosphoglycerol tetradec-7-enoyl ⇌ H+ + Glycerophosphoglycerol + tetradecenoate  (cytosol)
   Genes: peg.2590

68. Lysophospholipase L1 (2-acylglycerophosphoglycerol, n-C14:0) (periplasm), EC 3.1.1.5
   H2O + 1-Acyl-sn-glycero-3-phosphoglycerol tetradecanoyl ⇌ H+ + Glycerophosphoglycerol + Myristic acid  (cytosol)
   Genes: peg.2590

69. Lysophospholipase L1 (2-acylglycerophosphoglycerol, n-C18:0) (periplasm), EC 3.1.1.5
   H2O + 1-Acyl-sn-glycero-3-phosphoglycerol octadecanoyl ⇌ H+ + ocdca + Glycerophosphoglycerol  (cytosol)
   Genes: peg.2590

70. Lysophospholipase L2 (2-acylglycerophosphoethanolamine, n-C18:0), EC 3.1.1.5
   H2O + 2-Acyl-sn-glycero-3-phosphoethanolamine (n-C18:0) ⇌ H+ + Glycerophosphoethanolamine + ocdca  (cytosol)
   Genes: peg.2590

71. Lysophospholipase L1 (2-acylglycerophosphoethanolamine, n-C14:0) (periplasm), EC 3.1.1.5
   H2O + 1-Acyl-sn-glycero-3-phosphoethanolamine tetradecanoyl ⇌ H+ + Glycerophosphoethanolamine + Myristic acid  (cytosol)
   Genes: peg.2590

72. Lysophospholipase L2 (2-acylglycerophosphoethanolamine, n-C14:0), EC 3.1.1.5
   H2O + 2-Acyl-sn-glycero-3-phosphoethanolamine tetradecanoyl ⇌ H+ + Glycerophosphoethanolamine + Myristic acid  (cytosol)
   Genes: peg.2590

73. Lysophospholipase L2 (2-acylglycerophosphoglycerol, n-C14:0), EC 3.1.1.5
   H2O + 2-Acyl-sn-glycero-3-phosphoglycerol tetradecanoyl ⇌ H+ + Glycerophosphoglycerol + Myristic acid  (cytosol)
   Genes: peg.2590

74. Lysophospholipase L2 (2-acylglycerophosphoglycerol, n-C18:0), EC 3.1.1.5
   H2O + 2-Acyl-sn-glycero-3-phosphoglycerol octadecanoyl ⇌ H+ + ocdca + Glycerophosphoglycerol  (cytosol)
   Genes: peg.2590

75. Phospholipase A1 (phosphatidylglycerol, n-C18:0) (periplasm), EC 3.1.1.32
   H2O + Phosphatidylglycerol dioctadecanoyl ⇌ H+ + ocdca + 2-Acyl-sn-glycero-3-phosphoglycerol octadecanoyl  (cytosol)
   Genes: AUTOCOMPLETION

76. fatty-acid--CoA ligase (hexadecenoate), peroxisomal, EC 6.2.1.3
   ATP + CoA + H+ + hexadecenoate → PPi + AMP + Hexadecenoyl-CoA  (cytosol)
   Genes: (peg.4458) or (peg.3339) or (peg.2487) or (peg.1552) or (peg.1292) or (peg.4005) or (peg.1906) or (peg.2475) or (peg.4247) or (peg.3460) or (peg.255)

77. fatty-acid--CoA ligase (octadecenoate), EC 6.2.1.3
   ATP + CoA + H+ + octadecenoate → PPi + AMP + Octadecenoyl-CoA  (cytosol)
   Genes: (peg.4458) or (peg.3339) or (peg.2487) or (peg.1552) or (peg.1292) or (peg.4005) or (peg.1906) or (peg.2475) or (peg.4247) or (peg.3460) or (peg.255)

78. FACOAL170(ISO), EC 6.2.1.3
   ATP + CoA + H+ + fa11 → PPi + AMP + fa11coa  (cytosol)
   Genes: (peg.4458) or (peg.3339) or (peg.2487) or (peg.1552) or (peg.1292) or (peg.4005) or (peg.1906) or (peg.2475) or (peg.4247) or (peg.3460) or (peg.255)

79. 15-methyl-hexa-decanoyl-ACP:[acyl-carrier-protein] transferase, EC 2.3.1.0
   CoA + 15-methyl-hexa-decanoyl-ACP ⇌ fa11coa + ACP  (cytosol)
   Genes: peg.2840

80. 2-methylpropionyl-CoA:[acyl-carrier-protein] transferase, EC 2.3.1.0
   Isobutyryl-CoA + ACP ⇌ CoA + isobutyryl-ACP  (cytosol)
   Genes: peg.2840

81. 2-methylpropionyl-ACP:malonyl-[acyl-carrier-protein] C-acyltransferase (decarboxylating), EC 2.3.1.0
   H+ + Malonyl-acyl-carrierprotein- + isobutyryl-ACP → CO2 + ACP + 4-methyl-3-oxo-pentanoyl-ACP  (cytosol)
   Genes: (peg.652) or (peg.2843)

82. 3-methylbutanoyl-CoA:[acyl-carrier-protein] transferase, EC 2.3.1.0
   Isovaleryl-CoA + ACP ⇌ CoA + isovaleryl-ACP  (cytosol)
   Genes: peg.2840

83. 3-methylbutanoyl-ACP:malonyl-[acyl-carrier-protein] C-acyltransferase (decarboxylating), EC 2.3.1.0
   H+ + Malonyl-acyl-carrierprotein- + isovaleryl-ACP → CO2 + ACP + 5-methyl-3-oxo-hexanoyl-ACP  (cytosol)
   Genes: (peg.652) or (peg.2843)

84. 14-methyl-pentadecanoyl-ACP:[acyl-carrier-protein] transferase, EC 2.3.1.0
   CoA + 14-methyl-pentadecanoyl-ACP ⇌ fa6coa + ACP  (cytosol)
   Genes: peg.2840

85. isohexadecanoyl-1-acylglycerol-3-phosphate O-acyltransferase, EC 2.3.1.51
   fa6coa + 1-isohexadecanoyl-sn-glycerol 3-phosphate → CoA + 1,2-diisohexadecanoyl-sn-glycerol 3-phosphate  (cytosol)
   Genes: (peg.1687) or (peg.2892) or (peg.1896) or (peg.1912) or (peg.2446)

86. isohexadecanoyl-phosphatidate cytidylyltransferase, EC 2.7.7.41
   CTP + 1,2-diisohexadecanoyl-sn-glycerol 3-phosphate ⇌ PPi + CDP-1,2-diisohexadecanoylglycerol  (cytosol)
   Genes: peg.1726

87. 12-methyl-tridecanoyl-ACP:[acyl-carrier-protein] transferase, EC 2.3.1.0
   CoA + 12-methyl-tridecanoyl-ACP ⇌ fa1coa + ACP  (cytosol)
   Genes: peg.2840

88. isotetradecanoyl-1-acylglycerol-3-phosphate O-acyltransferase, EC 2.3.1.51
   fa1coa + 1-isotetradecanoyl-sn-glycerol 3-phosphate → CoA + 1,2-diisotetradecanoyl-sn-glycerol 3-phosphate  (cytosol)
   Genes: (peg.1687) or (peg.2892) or (peg.1896) or (peg.1912) or (peg.2446)

89. isotetradecanoyl-phosphatidate cytidylyltransferase, EC 2.7.7.41
   CTP + 1,2-diisotetradecanoyl-sn-glycerol 3-phosphate ⇌ PPi + CDP-1,2-diisotetradecanoylglycerol  (cytosol)
   Genes: peg.1726

90. 13-methyl-tetra-decanoyl-ACP:[acyl-carrier-protein] transferase, EC 2.3.1.0
   CoA + 13-methyl-tetra-decanoyl-ACP ⇌ fa3coa + ACP  (cytosol)
   Genes: peg.2840

91. isopentadecanoyl-1-acylglycerol-3-phosphate O-acyltransferase, EC 2.3.1.51
   fa3coa + 1-isopentadecanoyl-sn-glycerol 3-phosphate → CoA + 1,2-diisopentadecanoyl-sn-glycerol 3-phosphate  (cytosol)
   Genes: (peg.1687) or (peg.2892) or (peg.1896) or (peg.1912) or (peg.2446)

92. isopentadecanoyl-phosphatidate cytidylyltransferase, EC 2.7.7.41
   CTP + 1,2-diisopentadecanoyl-sn-glycerol 3-phosphate ⇌ PPi + CDP-1,2-diisopentadecanoylglycerol  (cytosol)
   Genes: peg.1726

93. 12-methyl-tetra-decanoyl-ACP:[acyl-carrier-protein] transferase, EC 2.3.1.0
   CoA + 12-methyl-tetra-decanoyl-ACP ⇌ fa4coa + ACP  (cytosol)
   Genes: peg.2840

94. anteisopentadecanoyl-1-acylglycerol-3-phosphate O-acyltransferase, EC 2.3.1.51
   fa4coa + 1-anteisopentadecanoyl-sn-glycerol 3-phosphate → CoA + 1,2-dianteisopentadecanoyl-sn-glycerol 3-phosphate  (cytosol)
   Genes: (peg.1687) or (peg.2892) or (peg.1896) or (peg.1912) or (peg.2446)

95. anteisopentadecanoyl-phosphatidate cytidylyltransferase, EC 2.7.7.41
   CTP + 1,2-dianteisopentadecanoyl-sn-glycerol 3-phosphate ⇌ PPi + CDP-1,2-dianteisopentadecanoylglycerol  (cytosol)
   Genes: peg.1726

96. 2-methylbutanoyl-CoA:[acyl-carrier-protein] transferase, EC 2.3.1.0
   2-Methylbutyryl-CoA + ACP ⇌ CoA + 2-methylbutyryl-ACP  (cytosol)
   Genes: peg.2840

97. 4-methyl-3-oxo-hexanoyl-ACP:malonyl-[acyl-carrier-protein] C-acyltransferase (decarboxylating), EC 2.3.1.0
   H+ + Malonyl-acyl-carrierprotein- + 2-methylbutyryl-ACP → CO2 + ACP + 4-methyl-3-oxo-hexanoyl-ACP  (cytosol)
   Genes: (peg.652) or (peg.2843)

98. tetradecanoyl-ACP:[acyl-carrier-protein] transferase, EC 2.3.1.1
   CoA + Myristoyl-ACP ⇌ Myristoyl-CoA + ACP  (cytosol)
   Genes: peg.2840

99. myristoyl-1-acylglycerol-3-phosphate O-acyltransferase, EC 2.3.1.51
   Myristoyl-CoA + 1-tetradecanoyl-sn-glycerol 3-phosphate → CoA + 1,2-ditetradecanoyl-sn-glycerol 3-phosphate  (cytosol)
   Genes: (peg.1687) or (peg.2892) or (peg.1896) or (peg.1912) or (peg.2446)

100. CDP-diacylglycerol synthetase (n-C14:0), EC 2.7.7.41
   CTP + 1,2-ditetradecanoyl-sn-glycerol 3-phosphate ⇌ PPi + CDP-1,2-ditetradecanoylglycerol  (cytosol)
   Genes: peg.1726

101. 14-methyl-hexa-decanoyl-ACP:[acyl-carrier-protein] transferase, EC 2.3.1.0
   CoA + 14-methyl-hexa-decanoyl-ACP ⇌ fa12coa + ACP  (cytosol)
   Genes: peg.2840

102. stearyl-ACP:[acyl-carrier-protein] transferase, EC 2.3.1.3
   CoA + Octodecanoyl-ACP ⇌ strcoa + ACP  (cytosol)
   Genes: peg.2840

103. stearoyl-1-acylglycerol-3-phosphate O-acyltransferase, EC 2.3.1.51
   strcoa + 1-octadecanoyl-sn-glycerol 3-phosphate → CoA + 1,2-dioctadecanoyl-sn-glycerol 3-phosphate  (cytosol)
   Genes: (peg.1687) or (peg.2892) or (peg.1896) or (peg.1912) or (peg.2446)

104. CDP-diacylglycerol synthetase (n-C18:0), EC 2.7.7.41
   CTP + 1,2-dioctadecanoyl-sn-glycerol 3-phosphate ⇌ PPi + CDP-1,2-dioctadecanoylglycerol  (cytosol)
   Genes: peg.1726

105. 4-methyl-3-oxo-hexanoyl-ACP:NADP+ oxidoreductase, EC 1.1.1.0
   NADPH + H+ + 4-methyl-3-oxo-hexanoyl-ACP ⇌ NADP + 4-methyl-3-hydroxy-hexanoyl-ACP  (cytosol)
   Genes: (peg.2485) or (peg.2821) or (peg.1386) or (peg.4252) or (peg.1423) or (peg.2153) or (peg.720) or (peg.2358) or (peg.2182) or (peg.3450) or (peg.1232) or (peg.4386) or (peg.1187) or (peg.2511)

106. 4-methyl-3-hydroxy-hexanoyl-ACP hydro-lyase, EC 4.2.1.0
   4-methyl-3-hydroxy-hexanoyl-ACP ⇌ H2O + 4-methyl-trans-hex-2-enoyl-ACP  (cytosol)
   Genes: AUTOCOMPLETION

107. 4-methyl-trans-hex-2-enoyl-ACP:NADP+ oxidoreductase (A-specific), EC 1.3.1.0
   NADPH + H+ + 4-methyl-trans-hex-2-enoyl-ACP → NADP + 4-methyl-hexanoyl-ACP  (cytosol)
   Genes: peg.2488

108. 4-methyl-hexanoyl-ACP:malonyl-[acyl-carrier-protein] C-acyltransferase (decarboxylating), EC 2.3.1.0
   H+ + Malonyl-acyl-carrierprotein- + 4-methyl-hexanoyl-ACP → CO2 + ACP + 6-methyl-3-oxo-octanoyl-ACP  (cytosol)
   Genes: (peg.652) or (peg.2843)

109. 6-methyl-3-oxo-octanoyl-ACP:NADP+ oxidoreductase, EC 1.1.1.0
   NADPH + H+ + 6-methyl-3-oxo-octanoyl-ACP ⇌ NADP + 6-methyl-3-hydroxy-octanoyl-ACP  (cytosol)
   Genes: (peg.2485) or (peg.2821) or (peg.1386) or (peg.4252) or (peg.1423) or (peg.2153) or (peg.720) or (peg.2358) or (peg.2182) or (peg.3450) or (peg.1232) or (peg.4386) or (peg.1187) or (peg.2511)

110. 6-methyl-3-hydroxy-octanoyl-ACP hydro-lyase, EC 4.2.1.0
   6-methyl-3-hydroxy-octanoyl-ACP ⇌ H2O + 6-methyl-trans-oct-2-enoyl-ACP  (cytosol)
   Genes: AUTOCOMPLETION

111. 6-methyl-trans-oct-2-enoyl-ACP:NADP+ oxidoreductase (A-specific), EC 1.3.1.0
   NADPH + H+ + 6-methyl-trans-oct-2-enoyl-ACP → NADP + 6-methyl-octanoyl-ACP  (cytosol)
   Genes: peg.2488

112. 6-methyl-octanoyl-ACP:malonyl-[acyl-carrier-protein] C-acyltransferase (decarboxylating), EC 2.3.1.0
   H+ + Malonyl-acyl-carrierprotein- + 6-methyl-octanoyl-ACP → CO2 + ACP + 8-methyl-3-oxo-decanoyl-ACP  (cytosol)
   Genes: (peg.652) or (peg.2843)

113. 8-methyl-3-oxo-decanoyl-ACP:NADP+ oxidoreductase, EC 1.1.1.0
   NADPH + H+ + 8-methyl-3-oxo-decanoyl-ACP ⇌ NADP + 8-methyl-3-hydroxy-decanoyl-ACP  (cytosol)
   Genes: (peg.2485) or (peg.2821) or (peg.1386) or (peg.4252) or (peg.1423) or (peg.2153) or (peg.720) or (peg.2358) or (peg.2182) or (peg.3450) or (peg.1232) or (peg.4386) or (peg.1187) or (peg.2511)

114. 8-methyl-3-hydroxy-decanoyl-ACP hydro-lyase, EC 4.2.1.0
   8-methyl-3-hydroxy-decanoyl-ACP ⇌ H2O + 8-methyl-trans-dec-2-enoyl-ACP  (cytosol)
   Genes: AUTOCOMPLETION

115. 8-methyl-trans-dec-2-enoyl-ACP:NADP+ oxidoreductase (A-specific), EC 1.3.1.0
   NADPH + H+ + 8-methyl-trans-dec-2-enoyl-ACP → NADP + 8-methyl-decanoyl-ACP  (cytosol)
   Genes: peg.2488

116. 8-methyl-decanoyl-ACP:malonyl-[acyl-carrier-protein] C-acyltransferase (decarboxylating), EC 2.3.1.0
   H+ + Malonyl-acyl-carrierprotein- + 8-methyl-decanoyl-ACP → CO2 + ACP + 10-methyl-3-oxo-dodecanoyl-ACP  (cytosol)
   Genes: (peg.652) or (peg.2843)

117. 10-methyl-3-oxo-dodecanoyl-ACP:NADP+ oxidoreductase, EC 1.1.1.0
   NADPH + H+ + 10-methyl-3-oxo-dodecanoyl-ACP ⇌ NADP + 10-methyl-3-hydroxy-dodecanoyl-ACP  (cytosol)
   Genes: (peg.2485) or (peg.2821) or (peg.1386) or (peg.4252) or (peg.1423) or (peg.2153) or (peg.720) or (peg.2358) or (peg.2182) or (peg.3450) or (peg.1232) or (peg.4386) or (peg.1187) or (peg.2511)

118. 10-methyl-3-hydroxy-dodecanoyl-ACP hydro-lyase, EC 4.2.1.0
   10-methyl-3-hydroxy-dodecanoyl-ACP ⇌ H2O + 10-methyl-trans-dodec-2-enoyl-ACP  (cytosol)
   Genes: AUTOCOMPLETION

119. 10-methyl-trans-dodec-2-enoyl-ACP:NADP+ oxidoreductase (A-specific), EC 1.3.1.0
   NADPH + H+ + 10-methyl-trans-dodec-2-enoyl-ACP → NADP + 10-methyl-dodecanoyl-ACP  (cytosol)
   Genes: peg.2488

120. 10-methyl-dodecanoyl-ACP:malonyl-[acyl-carrier-protein] C-acyltransferase (decarboxylating), EC 2.3.1.0
   H+ + Malonyl-acyl-carrierprotein- + 10-methyl-dodecanoyl-ACP → CO2 + ACP + 12-methyl-3-oxo-tetra-decanoyl-ACP  (cytosol)
   Genes: (peg.652) or (peg.2843)

121. 12-methyl-3-oxo-tetra-decanoyl-ACP:NADP+ oxidoreductase, EC 1.1.1.0
   NADPH + H+ + 12-methyl-3-oxo-tetra-decanoyl-ACP ⇌ NADP + 12-methyl-3-hydroxy-tetra-decanoyl-ACP  (cytosol)
   Genes: (peg.2485) or (peg.2821) or (peg.1386) or (peg.4252) or (peg.1423) or (peg.2153) or (peg.720) or (peg.2358) or (peg.2182) or (peg.3450) or (peg.1232) or (peg.4386) or (peg.1187) or (peg.2511)

122. 12-methyl-3-hydroxy-tetra-decanoyl-ACP hydro-lyase, EC 4.2.1.0
   12-methyl-3-hydroxy-tetra-decanoyl-ACP ⇌ H2O + 12-methyl-trans-tetra-dec-2-enoyl-ACP  (cytosol)
   Genes: AUTOCOMPLETION

123. 12-methyl-trans-tetra-dec-2-enoyl-ACP:NADP+ oxidoreductase (A-specific), EC 1.3.1.0
   NADPH + H+ + 12-methyl-trans-tetra-dec-2-enoyl-ACP → NADP + 12-methyl-tetra-decanoyl-ACP  (cytosol)
   Genes: peg.2488

124. 12-methyl-tetra-decanoyl-ACP:malonyl-[acyl-carrier-protein] C-acyltransferase (decarboxylating), EC 2.3.1.0
   H+ + Malonyl-acyl-carrierprotein- + 12-methyl-tetra-decanoyl-ACP → CO2 + ACP + 14-methyl-3-oxo-hexa-decanoyl-ACP  (cytosol)
   Genes: (peg.652) or (peg.2843)

125. 14-methyl-3-oxo-hexa-decanoyl-ACP:NADP+ oxidoreductase, EC 1.1.1.0
   NADPH + H+ + 14-methyl-3-oxo-hexa-decanoyl-ACP ⇌ NADP + 14-methyl-3-hydroxy-hexa-decanoyl-ACP  (cytosol)
   Genes: (peg.2485) or (peg.2821) or (peg.1386) or (peg.4252) or (peg.1423) or (peg.2153) or (peg.720) or (peg.2358) or (peg.2182) or (peg.3450) or (peg.1232) or (peg.4386) or (peg.1187) or (peg.2511)

126. 14-methyl-3-hydroxy-hexa-decanoyl-ACP hydro-lyase, EC 4.2.1.0
   14-methyl-3-hydroxy-hexa-decanoyl-ACP ⇌ H2O + 14-methyl-trans-hexa-dec-2-enoyl-ACP  (cytosol)
   Genes: AUTOCOMPLETION

127. 14-methyl-trans-hexa-dec-2-enoyl-ACP:NADP+ oxidoreductase (A-specific), EC 1.3.1.0
   NADPH + H+ + 14-methyl-trans-hexa-dec-2-enoyl-ACP → NADP + 14-methyl-hexa-decanoyl-ACP  (cytosol)
   Genes: peg.2488

128. 5-methyl-3-oxo-hexanoyl-ACP:NADP+ oxidoreductase, EC 1.1.1.0
   NADPH + H+ + 5-methyl-3-oxo-hexanoyl-ACP ⇌ NADP + 5-methyl-3-hydroxy-hexanoyl-ACP  (cytosol)
   Genes: (peg.2485) or (peg.2821) or (peg.1386) or (peg.4252) or (peg.1423) or (peg.2153) or (peg.720) or (peg.2358) or (peg.2182) or (peg.3450) or (peg.1232) or (peg.4386) or (peg.1187) or (peg.2511)

129. 5-methyl-3-hydroxy-hexanoyl-ACP hydro-lyase, EC 4.2.1.0
   5-methyl-3-hydroxy-hexanoyl-ACP ⇌ H2O + 5-methyl-trans-hex-2-enoyl-ACP  (cytosol)
   Genes: AUTOCOMPLETION

130. 5-methyl-trans-hex-2-enoyl-ACP:NADP+ oxidoreductase (A-specific), EC 1.3.1.0
   NADPH + H+ + 5-methyl-trans-hex-2-enoyl-ACP → NADP + 5-methyl-hexanoyl-ACP  (cytosol)
   Genes: peg.2488

131. 5-methyl-hexanoyl-ACP:malonyl-[acyl-carrier-protein] C-acyltransferase (decarboxylating), EC 2.3.1.0
   H+ + Malonyl-acyl-carrierprotein- + 5-methyl-hexanoyl-ACP → CO2 + ACP + 7-methyl-3-oxo-octanoyl-ACP  (cytosol)
   Genes: (peg.652) or (peg.2843)

132. 7-methyl-3-oxo-octanoyl-ACP:NADP+ oxidoreductase, EC 1.1.1.0
   NADPH + H+ + 7-methyl-3-oxo-octanoyl-ACP ⇌ NADP + 7-methyl-3-hydroxy-octanoyl-ACP  (cytosol)
   Genes: (peg.2485) or (peg.2821) or (peg.1386) or (peg.4252) or (peg.1423) or (peg.2153) or (peg.720) or (peg.2358) or (peg.2182) or (peg.3450) or (peg.1232) or (peg.4386) or (peg.1187) or (peg.2511)

133. 7-methyl-3-hydroxy-octanoyl-ACP hydro-lyase, EC 4.2.1.0
   7-methyl-3-hydroxy-octanoyl-ACP ⇌ H2O + 7-methyl-trans-oct-2-enoyl-ACP  (cytosol)
   Genes: AUTOCOMPLETION

134. 7-methyl-trans-oct-2-enoyl-ACP:NADP+ oxidoreductase (A-specific), EC 1.3.1.0
   NADPH + H+ + 7-methyl-trans-oct-2-enoyl-ACP → NADP + 7-methyl-octanoyl-ACP  (cytosol)
   Genes: peg.2488

135. 7-methyl-octanoyl-ACP:malonyl-[acyl-carrier-protein] C-acyltransferase (decarboxylating), EC 2.3.1.0
   H+ + Malonyl-acyl-carrierprotein- + 7-methyl-octanoyl-ACP → CO2 + ACP + 9-methyl-3-oxo-decanoyl-ACP  (cytosol)
   Genes: (peg.652) or (peg.2843)

136. 9-methyl-3-oxo-decanoyl-ACP:NADP+ oxidoreductase, EC 1.1.1.0
   NADPH + H+ + 9-methyl-3-oxo-decanoyl-ACP ⇌ NADP + 9-methyl-3-hydroxy-decanoyl-ACP  (cytosol)
   Genes: (peg.2485) or (peg.2821) or (peg.1386) or (peg.4252) or (peg.1423) or (peg.2153) or (peg.720) or (peg.2358) or (peg.2182) or (peg.3450) or (peg.1232) or (peg.4386) or (peg.1187) or (peg.2511)

137. 9-methyl-3-hydroxy-decanoyl-ACP hydro-lyase, EC 4.2.1.0
   9-methyl-3-hydroxy-decanoyl-ACP ⇌ H2O + 9-methyl-trans-dec-2-enoyl-ACP  (cytosol)
   Genes: AUTOCOMPLETION

138. 9-methyl-trans-dec-2-enoyl-ACP:NADP+ oxidoreductase (A-specific), EC 1.3.1.0
   NADPH + H+ + 9-methyl-trans-dec-2-enoyl-ACP → NADP + 9-methyl-decanoyl-ACP  (cytosol)
   Genes: peg.2488

139. 9-methyl-decanoyl-ACP:malonyl-[acyl-carrier-protein] C-acyltransferase (decarboxylating), EC 2.3.1.0
   H+ + Malonyl-acyl-carrierprotein- + 9-methyl-decanoyl-ACP → CO2 + ACP + 11-methyl-3-oxo-dodecanoyl-ACP  (cytosol)
   Genes: (peg.652) or (peg.2843)

140. 11-methyl-3-oxo-dodecanoyl-ACP:NADP+ oxidoreductase, EC 1.1.1.0
   NADPH + H+ + 11-methyl-3-oxo-dodecanoyl-ACP ⇌ NADP + 11-methyl-3-hydroxy-dodecanoyl-ACP  (cytosol)
   Genes: (peg.2485) or (peg.2821) or (peg.1386) or (peg.4252) or (peg.1423) or (peg.2153) or (peg.720) or (peg.2358) or (peg.2182) or (peg.3450) or (peg.1232) or (peg.4386) or (peg.1187) or (peg.2511)

141. 11-methyl-3-hydroxy-dodecanoyl-ACP hydro-lyase, EC 4.2.1.0
   11-methyl-3-hydroxy-dodecanoyl-ACP ⇌ H2O + 11-methyl-trans-dodec-2-enoyl-ACP  (cytosol)
   Genes: AUTOCOMPLETION

142. 11-methyl-trans-dodec-2-enoyl-ACP:NADP+ oxidoreductase (A-specific), EC 1.3.1.0
   NADPH + H+ + 11-methyl-trans-dodec-2-enoyl-ACP → NADP + 11-methyl-dodecanoyl-ACP  (cytosol)
   Genes: peg.2488

143. 11-methyl-dodecanoyl-ACP:malonyl-[acyl-carrier-protein] C-acyltransferase (decarboxylating), EC 2.3.1.0
   H+ + Malonyl-acyl-carrierprotein- + 11-methyl-dodecanoyl-ACP → CO2 + ACP + 13-methyl-3-oxo-tetra-decanoyl-ACP  (cytosol)
   Genes: (peg.652) or (peg.2843)

144. 13-methyl-3-oxo-tetra-decanoyl-ACP:NADP+ oxidoreductase, EC 1.1.1.0
   NADPH + H+ + 13-methyl-3-oxo-tetra-decanoyl-ACP ⇌ NADP + 13-methyl-3-hydroxy-tetra-decanoyl-ACP  (cytosol)
   Genes: (peg.2485) or (peg.2821) or (peg.1386) or (peg.4252) or (peg.1423) or (peg.2153) or (peg.720) or (peg.2358) or (peg.2182) or (peg.3450) or (peg.1232) or (peg.4386) or (peg.1187) or (peg.2511)

145. 13-methyl-3-hydroxy-tetra-decanoyl-ACP hydro-lyase, EC 4.2.1.0
   13-methyl-3-hydroxy-tetra-decanoyl-ACP ⇌ H2O + 13-methyl-trans-tetra-dec-2-enoyl-ACP  (cytosol)
   Genes: AUTOCOMPLETION

146. 13-methyl-trans-tetra-dec-2-enoyl-ACP:NADP+ oxidoreductase (A-specific), EC 1.3.1.0
   NADPH + H+ + 13-methyl-trans-tetra-dec-2-enoyl-ACP → NADP + 13-methyl-tetra-decanoyl-ACP  (cytosol)
   Genes: peg.2488

147. 13-methyl-tetra-decanoyl-ACP:malonyl-[acyl-carrier-protein] C-acyltransferase (decarboxylating), EC 2.3.1.0
   H+ + Malonyl-acyl-carrierprotein- + 13-methyl-tetra-decanoyl-ACP → CO2 + ACP + 15-methyl-3-oxo-hexa-decanoyl-ACP  (cytosol)
   Genes: (peg.652) or (peg.2843)

148. 15-methyl-3-oxo-hexa-decanoyl-ACP:NADP+ oxidoreductase, EC 1.1.1.0
   NADPH + H+ + 15-methyl-3-oxo-hexa-decanoyl-ACP ⇌ NADP + 15-methyl-3-hydroxy-hexa-decanoyl-ACP  (cytosol)
   Genes: (peg.2485) or (peg.2821) or (peg.1386) or (peg.4252) or (peg.1423) or (peg.2153) or (peg.720) or (peg.2358) or (peg.2182) or (peg.3450) or (peg.1232) or (peg.4386) or (peg.1187) or (peg.2511)

149. 15-methyl-3-hydroxy-hexa-decanoyl-ACP hydro-lyase, EC 4.2.1.0
   15-methyl-3-hydroxy-hexa-decanoyl-ACP ⇌ H2O + 15-methyl-trans-hexa-dec-2-enoyl-ACP  (cytosol)
   Genes: AUTOCOMPLETION

150. 15-methyl-trans-hexa-dec-2-enoyl-ACP:NADP+ oxidoreductase (A-specific), EC 1.3.1.0
   NADPH + H+ + 15-methyl-trans-hexa-dec-2-enoyl-ACP → NADP + 15-methyl-hexa-decanoyl-ACP  (cytosol)
   Genes: peg.2488

151. 4-methyl-3-oxo-pentanoyl-ACP:NADP+ oxidoreductase, EC 1.1.1.0
   NADPH + H+ + 4-methyl-3-oxo-pentanoyl-ACP ⇌ NADP + 4-methyl-3-hydroxy-pentanoyl-ACP  (cytosol)
   Genes: (peg.2485) or (peg.2821) or (peg.1386) or (peg.4252) or (peg.1423) or (peg.2153) or (peg.720) or (peg.2358) or (peg.2182) or (peg.3450) or (peg.1232) or (peg.4386) or (peg.1187) or (peg.2511)

152. aminopeptidase
   H2O + H+ + met-L-ala-L ⇌ L-Alanine + L-Methionine  (cytosol)
   Genes: (peg.3337) or (peg.1215) or (peg.1950) or (peg.1974) or (peg.2495) or (peg.2781)

153. aminopeptidase
   H2O + ala-L-Thr-L ⇌ L-Alanine + L-Threonine  (cytosol)
   Genes: (peg.3337) or (peg.1215) or (peg.1950) or (peg.1974) or (peg.2495) or (peg.2781)

154. aminopeptidase, EC 3.4.13.18
   H2O + Ala-His ⇌ L-Alanine + L-Histidine  (cytosol)
   Genes: (peg.3337) or (peg.1215) or (peg.1950) or (peg.1974) or (peg.2495) or (peg.2781)